Reactions with no subsystem in an organism or community that the file does not name (part 1 of 2)
Subsystem of Bifidobacterium_6 (cgj-tang/MAMBO_MCMC_run), a genome-scale metabolic model of an organism or community that the file does not name. It holds 271 reactions and 188 genes.

reaction | equation | compartment | EC | gene rule | PMID
rxn08851_c0: Lysophospholipase L2 (2-acylglycerophosphoglycerol, n-C18:1) | H2O + 2-Acyl-sn-glycero-3-phosphoglycerol octadec-11-enoyl <-> H+ + Glycerophosphoglycerol + octadecenoate | cytosol_0 | 3.1.1.5 | kb|g.26958.CDS.678 | -
rxn08814_c0: Lysophospholipase L1 (2-acylglycerophosphoglycerol, n-C16:1) (periplasm) | H2O + 1-Acyl-sn-glycero-3-phosphoglycerol hexadec-9-enoyl <-> H+ + Glycerophosphoglycerol + hexadecenoate | cytosol_0 | 3.1.1.5 | kb|g.26958.CDS.678 | -
rxn08816_c0: Lysophospholipase L1 (2-acylglycerophosphoglycerol, n-C18:1) (periplasm) | H2O + 1-Acyl-sn-glycero-3-phosphoglycerol octadec-11-enoyl <-> H+ + Glycerophosphoglycerol + octadecenoate | cytosol_0 | 3.1.1.5 | kb|g.26958.CDS.678 | -
rxn08812_c0: Lysophospholipase L1 (2-acylglycerophosphoglycerol, n-C14:1) (periplasm) | H2O + 1-Acyl-sn-glycero-3-phosphoglycerol tetradec-7-enoyl <-> H+ + Glycerophosphoglycerol + tetradecenoate | cytosol_0 | 3.1.1.5 | kb|g.26958.CDS.678 | -
rxn08669_c0: Glycerophosphodiester phosphodiesterase (Glycerophosphoglycerol) | H2O + Glycerophosphoglycerol <-> Glycerol-3-phosphate + Glycerol | cytosol_0 | 3.1.4.46 | kb|g.26958.CDS.1729 | -
rxn08800_c0: Lysophospholipase L1 (2-acylglycerophosphotidate, n-C16:1) (periplasm) | H2O + 1-hexadec-9-enoyl-sn-glycerol 3-phosphate <-> H+ + Glycerol-3-phosphate + hexadecenoate | cytosol_0 | 3.1.1.5 | kb|g.26958.CDS.678 | -
rxn08823_c0: Lysophospholipase L2 (2-acylglycerophosphotidate, n-C18:1) | H2O + 2-octadec-11-enoyl-sn-glycerol 3-phosphate <-> H+ + Glycerol-3-phosphate + octadecenoate | cytosol_0 | 3.1.1.5 | kb|g.26958.CDS.678 | -
rxn10259_c0: isoheptadecanoyl-CDPdiacylglycerol:sn-glycerol-3-phosphate 3-phosphatidyltransferase | Glycerol-3-phosphate + CDP-1,2-diisoheptadecanoylglycerol <-> CMP + Diisoheptadecanoylphosphatidylglycerophosphate | cytosol_0 | 2.7.8.5 | (kb|g.26958.CDS.808) or (kb|g.26958.CDS.410) or (kb|g.26958.CDS.597) | -
rxn10265_c0: isoheptadecanoyl-Phosphatidylglycerophosphate phosphohydrolase | H2O + Diisoheptadecanoylphosphatidylglycerophosphate -> Phosphate + H+ + Diisoheptadecanoylphosphatidylglycerol | cytosol_0 | 3.1.3.27 | unknown gene | -
rxn10337_c0: isoheptadecanoyl-cardiolipin synthase | 2 Diisoheptadecanoylphosphatidylglycerol -> Glycerol + Isoheptadecanoylcardiolipin (B. subtilis) | cytosol_0 | - | unknown gene | -
biomass0: GramNegativeBiomass auto biomass | 35.5403 H2O + 40.1102 ATP + 0.00309647 NAD + 0.00309647 NADP + 0.00309647 CoA + 0.00309647 FAD + 0.00309647 Pyridoxal phosphate + 0.00309647 S-Adenosyl-L-methionine + 0.219088 L-Glutamate + 0.00309647 Heme + 0.00309647 Mn2+ + 0.50987 Glycine + 0.00309647 Zn2+ + 0.427934 L-Alanine + 0.135407 GTP + 0.285438 L-Lysine + 0.200831 L-Aspartate + 0.00309647 GSH + 0.00309647 Sulfate + 0.246697 L-Arginine + 0.0841036 CTP + 0.219088 L-Glutamine + 0.179456 L-Serine + 0.00309647 TPP + 0.00309647 Cu2+ + 0.127801 L-Methionine + 0.0908319 UTP + 0.00309647 Ca2+ + 0.0472019 L-Tryptophan + 0.154519 L-Phenylalanine + 0.120677 L-Tyrosine + 0.0761465 L-Cysteine + 0.00309647 Tetrahydrofolate + 0.00309647 Cl- + 0.375389 L-Leucine + 0.0140657 dATP + 0.00309647 Putrescine + 0.0792636 L-Histidine + 0.184355 L-Proline + 0.200831 L-Asparagine + 0.00309647 Co2+ + 0.352233 L-Valine + 0.211073 L-Threonine + 0.00309647 Calomide + 0.00309647 10-Formyltetrahydrofolate + 0.00309647 K+ + 0.00309647 Riboflavin + 0.0179736 dGTP + 0.00309647 Mg + 0.00309647 Spermidine + 0.241799 L-Isoleucine + 0.00309647 5-Methyltetrahydrofolate + 0.0179736 dCTP + 0.0140657 TTP + 0.00309647 Siroheme + 0.0250106 Bactoprenyl diphosphate + 0.00309647 Fe2+ + 0.00309647 fe3 + 0.00309647 ACP + 0.00309647 2-Demethylmenaquinone 8 + 0.0250106 core oligosaccharide lipid A + 0.00309647 Menaquinone 8 + 0.010648 phosphatidylethanolamine dioctadecanoyl + 0.010648 Phosphatidylglycerol dioctadecanoyl + 0.00309647 Ubiquinone-8 + 0.0250106 Peptidoglycan polymer (n subunits) + 0.010648 Diisoheptadecanoylphosphatidylethanolamine + 0.010648 Dianteisoheptadecanoylphosphatidylethanolamine + 0.010648 Diisoheptadecanoylphosphatidylglycerol + 0.010648 Dianteisoheptadecanoylphosphatidylglycerol + 0.010648 Stearoylcardiolipin (B. subtilis) + 0.010648 Isoheptadecanoylcardiolipin (B. subtilis) + 0.010648 Anteisoheptadecanoylcardiolipin (B. subtilis) + Protein biosynthesis + DNA replication + RNA transcription -> 40 ADP + 39.9969 Phosphate + 0.484597 PPi + 40 H+ + 0.00309647 Dimethylbenzimidazole + 0.00309647 Cobinamide + Biomass + 0.00309647 apo-ACP + 0.0250106 Peptidoglycan polymer (n-1 subunits) | cytosol_0 | - | - | -
rxn10199_c0: Peptidoglycan subunit synthesis | Undecaprenyl-diphospho-N-acetylmuramoyl--N-acetylglucosamine-L-ala-D-glu-meso-2-6-diaminopimeloyl-D-ala-D-ala + Peptidoglycan polymer (n-1 subunits) <-> Bactoprenyl diphosphate + Peptidoglycan polymer (n subunits) | cytosol_0 | - | kb|g.26958.CDS.1084 | -
rxn10195_c0: Teichoic acid (glucose substituted) export | Prenol-45n teichoic acid-glucose substituted + Peptidoglycan polymer (n-1 subunits) <-> Undecaprenylphosphate + glycerol teichoic acid (n=45), linked, glucose substituted | cytosol_0 | 3.6.3.40 | ((kb|g.26958.CDS.1597) or (kb|g.26958.CDS.827)) and unknown gene | -
rxn10194_c0: Teichoic acid (unsubstituted) export | Prenol-45n teichoic acid + Peptidoglycan polymer (n-1 subunits) <-> Undecaprenylphosphate + glycerol teichoic acid (n=45), linked, unsubstituted | cytosol_0 | 3.6.3.40 | ((kb|g.26958.CDS.1597) or (kb|g.26958.CDS.827)) and unknown gene | -
rxn10196_c0: Teichoic acid (D-alanine substituted) export | Prenol-45n teichoic acid-alanine substituted + Peptidoglycan polymer (n-1 subunits) <-> Undecaprenylphosphate + glycerol teichoic acid (n=45), linked, D-ala substituted | cytosol_0 | 3.6.3.40 | ((kb|g.26958.CDS.1597) or (kb|g.26958.CDS.827)) and unknown gene | -
rxn08822_c0: Lysophospholipase L2 (2-acylglycerophosphotidate, n-C18:0) | H2O + 2-octadecanoyl-sn-glycerol 3-phosphate <-> H+ + Glycerol-3-phosphate + ocdca | cytosol_0 | 3.1.1.5 | kb|g.26958.CDS.678 | -
rxn09111_c0: Phosphatidylglycerol synthase (n-C16:0) | Glycerol-3-phosphate + CDP-1,2-dihexadecanoylglycerol <-> CMP + Phosphatidylglycerophosphate dihexadecanoyl | cytosol_0 | 2.7.8.5 | (kb|g.26958.CDS.808) or (kb|g.26958.CDS.410) or (kb|g.26958.CDS.597) | -
rxn10263_c0: anteisopentadecanoyl-CDPdiacylglycerol:sn-glycerol-3-phosphate 3-phosphatidyltransferase | Glycerol-3-phosphate + CDP-1,2-dianteisopentadecanoylglycerol <-> CMP + Dianteisopentadecanoylphosphatidylglycerophosphate | cytosol_0 | 2.7.8.5 | (kb|g.26958.CDS.808) or (kb|g.26958.CDS.410) or (kb|g.26958.CDS.597) | -
rxn09114_c0: Phosphatidylglycerol synthase (n-C18:1) | Glycerol-3-phosphate + CDP-1,2-dioctadec-11-enoylglycerol <-> CMP + Phosphatidylglycerophosphate dioctadec-11-enoyl | cytosol_0 | 2.7.8.5 | (kb|g.26958.CDS.808) or (kb|g.26958.CDS.410) or (kb|g.26958.CDS.597) | -
rxn08817_c0: Lysophospholipase L2 (2-acylglycerophosphotidate, n-C12:0) | H2O + 2-dodecanoyl-sn-glycerol 3-phosphate <-> H+ + Glycerol-3-phosphate + ddca | cytosol_0 | 3.1.1.5 | kb|g.26958.CDS.678 | -
rxn08799_c0: Lysophospholipase L1 (2-acylglycerophosphotidate, n-C16:0) (periplasm) | H2O + 1-hexadecanoyl-sn-glycerol 3-phosphate <-> H+ + Glycerol-3-phosphate + Palmitate | cytosol_0 | 3.1.1.5 | kb|g.26958.CDS.678 | -
rxn08821_c0: Lysophospholipase L2 (2-acylglycerophosphotidate, n-C16:1) | H2O + 2-hexadec-9-enoyl-sn-glycerol 3-phosphate <-> H+ + Glycerol-3-phosphate + hexadecenoate | cytosol_0 | 3.1.1.5 | kb|g.26958.CDS.678 | -
rxn08802_c0: Lysophospholipase L1 (2-acylglycerophosphotidate, n-C18:1) (periplasm) | H2O + 1-octadec-11-enoyl-sn-glycerol 3-phosphate <-> H+ + Glycerol-3-phosphate + octadecenoate | cytosol_0 | 3.1.1.5 | kb|g.26958.CDS.678 | -
rxn09110_c0: Phosphatidylglycerol synthase (n-C14:1) | Glycerol-3-phosphate + CDP-1,2-ditetradec-7-enoylglycerol <-> CMP + Phosphatidylglycerophosphate ditetradec-7-enoyl | cytosol_0 | 2.7.8.5 | (kb|g.26958.CDS.808) or (kb|g.26958.CDS.410) or (kb|g.26958.CDS.597) | -
rxn09113_c0: Phosphatidylglycerol synthase (n-C18:0) | Glycerol-3-phosphate + CDP-1,2-dioctadecanoylglycerol <-> CMP + Phosphatidylglycerophosphate dioctadecanoyl | cytosol_0 | 2.7.8.5 | (kb|g.26958.CDS.808) or (kb|g.26958.CDS.410) or (kb|g.26958.CDS.597) | -
rxn08818_c0: Lysophospholipase L2 (2-acylglycerophosphotidate, n-C14:0) | H2O + 2-tetradecanoyl-sn-glycerol 3-phosphate <-> H+ + Glycerol-3-phosphate + Myristic acid | cytosol_0 | 3.1.1.5 | kb|g.26958.CDS.678 | -
rxn10264_c0: isohexadecanoyl-CDPdiacylglycerol:sn-glycerol-3-phosphate 3-phosphatidyltransferase | Glycerol-3-phosphate + CDP-1,2-diisohexadecanoylglycerol <-> CMP + Diisohexadecanoylphosphatidylglycerophosphate | cytosol_0 | 2.7.8.5 | (kb|g.26958.CDS.808) or (kb|g.26958.CDS.410) or (kb|g.26958.CDS.597) | -
rxn09108_c0: Phosphatidylglycerol synthase (n-C12:0) | Glycerol-3-phosphate + CDP-1,2-didodecanoylglycerol <-> CMP + Phosphatidylglycerophosphate didodecanoyl | cytosol_0 | 2.7.8.5 | (kb|g.26958.CDS.808) or (kb|g.26958.CDS.410) or (kb|g.26958.CDS.597) | -
rxn10261_c0: isotetradecanoyl-CDPdiacylglycerol:sn-glycerol-3-phosphate 3-phosphatidyltransferase | Glycerol-3-phosphate + CDP-1,2-diisotetradecanoylglycerol <-> CMP + Diisotetradecanoylphosphatidylglycerophosphate | cytosol_0 | 2.7.8.5 | (kb|g.26958.CDS.808) or (kb|g.26958.CDS.410) or (kb|g.26958.CDS.597) | -
rxn08796_c0: Lysophospholipase L1 (2-acylglycerophosphotidate, n-C12:0) (periplasm) | H2O + 1-dodecanoyl-sn-glycerol 3-phosphate <-> H+ + Glycerol-3-phosphate + ddca | cytosol_0 | 3.1.1.5 | kb|g.26958.CDS.678 | -
rxn08801_c0: Lysophospholipase L1 (2-acylglycerophosphotidate, n-C18:0) (periplasm) | H2O + 1-octadecanoyl-sn-glycerol 3-phosphate <-> H+ + Glycerol-3-phosphate + ocdca | cytosol_0 | 3.1.1.5 | kb|g.26958.CDS.678 | -
rxn08820_c0: Lysophospholipase L2 (2-acylglycerophosphotidate, n-C16:0) | H2O + 2-hexadecanoyl-sn-glycerol 3-phosphate <-> H+ + Glycerol-3-phosphate + Palmitate | cytosol_0 | 3.1.1.5 | kb|g.26958.CDS.678 | -
rxn09112_c0: Phosphatidylglycerol synthase (n-C16:1) | Glycerol-3-phosphate + CDP-1,2-dihexadec-9-enoylglycerol <-> CMP + Phosphatidylglycerophosphate dihexadec-9-enoyl | cytosol_0 | 2.7.8.5 | (kb|g.26958.CDS.808) or (kb|g.26958.CDS.410) or (kb|g.26958.CDS.597) | -
rxn09109_c0: Phosphatidylglycerol synthase (n-C14:0) | Glycerol-3-phosphate + CDP-1,2-ditetradecanoylglycerol <-> CMP + Phosphatidylglycerophosphate ditetradecanoyl | cytosol_0 | 2.7.8.5 | (kb|g.26958.CDS.808) or (kb|g.26958.CDS.410) or (kb|g.26958.CDS.597) | -
rxn08797_c0: Lysophospholipase L1 (2-acylglycerophosphotidate, n-C14:0) (periplasm) | H2O + 1-tetradecanoyl-sn-glycerol 3-phosphate <-> H+ + Glycerol-3-phosphate + Myristic acid | cytosol_0 | 3.1.1.5 | kb|g.26958.CDS.678 | -
rxn10262_c0: isopentadecanoyl-CDPdiacylglycerol:sn-glycerol-3-phosphate 3-phosphatidyltransferase | Glycerol-3-phosphate + CDP-1,2-diisopentadecanoylglycerol <-> CMP + Diisopentadecanoylphosphatidylglycerophosphate | cytosol_0 | 2.7.8.5 | (kb|g.26958.CDS.808) or (kb|g.26958.CDS.410) or (kb|g.26958.CDS.597) | -
rxn10260_c0: anteisoheptadecanoyl-CDPdiacylglycerol:sn-glycerol-3-phosphate 3-phosphatidyltransferase | Glycerol-3-phosphate + CDP-1,2-dianteisoheptadecanoylglycerol <-> CMP + Dianteisoheptadecanoylphosphatidylglycerophosphate | cytosol_0 | 2.7.8.5 | (kb|g.26958.CDS.808) or (kb|g.26958.CDS.410) or (kb|g.26958.CDS.597) | -
rxn10266_c0: anteisoheptadecanoyl-Phosphatidylglycerophosphate phosphohydrolase | H2O + Dianteisoheptadecanoylphosphatidylglycerophosphate -> Phosphate + H+ + Dianteisoheptadecanoylphosphatidylglycerol | cytosol_0 | 3.1.3.27 | unknown gene | -
rxn10338_c0: anteisoheptadecanoyl-cardiolipin synthase | 2 Dianteisoheptadecanoylphosphatidylglycerol -> Glycerol + Anteisoheptadecanoylcardiolipin (B. subtilis) | cytosol_0 | - | unknown gene | -
rxn10206_c0: anteisoheptadecanoyl-glycerol-3-phosphate O-acyltransferase | Glycerol-3-phosphate + fa12coa -> CoA + 1-anteisoheptadecanoyl-sn-glycerol 3-phosphate | cytosol_0 | 2.3.1.15 | unknown gene | -
rxn10215_c0: anteisoheptadecanoyl-1-acylglycerol-3-phosphate O-acyltransferase | fa12coa + 1-anteisoheptadecanoyl-sn-glycerol 3-phosphate -> CoA + 1,2-dianteisoheptadecanoyl-sn-glycerol 3-phosphate | cytosol_0 | 2.3.1.51 | (kb|g.26958.CDS.793) or (kb|g.26958.CDS.1176) | -
rxn10221_c0: anteisoheptadecanoyl-phosphatidate cytidylyltransferase | CTP + 1,2-dianteisoheptadecanoyl-sn-glycerol 3-phosphate <-> PPi + CDP-1,2-dianteisoheptadecanoylglycerol | cytosol_0 | 2.7.7.41 | kb|g.26958.CDS.329 | -
rxn10227_c0: anteisoheptadecanoyl-CDPdiacylglycerol-serine O-phosphatidyltransferase | L-Serine + CDP-1,2-dianteisoheptadecanoylglycerol -> CMP + H+ + Dianteisoheptadecanoylphosphatidylserine | cytosol_0 | 2.7.8.8 | unknown gene | -
rxn10233_c0: anteisoheptadecanoyl-phosphatidylserine decarboxylase | 2 H+ + Dianteisoheptadecanoylphosphatidylserine -> CO2 + Dianteisoheptadecanoylphosphatidylethanolamine | cytosol_0 | 4.1.1.65 | unknown gene | -
rxn10205_c0: isoheptadecanoyl-glycerol-3-phosphate O-acyltransferase | Glycerol-3-phosphate + fa11coa -> CoA + 1-isoheptadecanoyl-sn-glycerol 3-phosphate | cytosol_0 | 2.3.1.15 | unknown gene | -
rxn10214_c0: isoheptadecanoyl-1-acylglycerol-3-phosphate O-acyltransferase | fa11coa + 1-isoheptadecanoyl-sn-glycerol 3-phosphate -> CoA + 1,2-diisoheptadecanoyl-sn-glycerol 3-phosphate | cytosol_0 | 2.3.1.51 | (kb|g.26958.CDS.793) or (kb|g.26958.CDS.1176) | -
rxn10220_c0: isoheptadecanoyl-phosphatidate cytidylyltransferase | CTP + 1,2-diisoheptadecanoyl-sn-glycerol 3-phosphate <-> PPi + CDP-1,2-diisoheptadecanoylglycerol | cytosol_0 | 2.7.7.41 | kb|g.26958.CDS.329 | -
rxn10226_c0: isoheptadecanoyl-CDPdiacylglycerol-serine O-phosphatidyltransferase | L-Serine + CDP-1,2-diisoheptadecanoylglycerol -> CMP + H+ + Diisoheptadecanoylphosphatidylserine | cytosol_0 | 2.7.8.8 | unknown gene | -
rxn10232_c0: isoheptadecanoyl-phosphatidylserine decarboxylase | 2 H+ + Diisoheptadecanoylphosphatidylserine -> CO2 + Diisoheptadecanoylphosphatidylethanolamine | cytosol_0 | 4.1.1.65 | unknown gene | -
rxn08811_c0: Lysophospholipase L1 (2-acylglycerophosphoglycerol, n-C14:0) (periplasm) | H2O + 1-Acyl-sn-glycero-3-phosphoglycerol tetradecanoyl <-> H+ + Glycerophosphoglycerol + Myristic acid | cytosol_0 | 3.1.1.5 | kb|g.26958.CDS.678 | -
rxn08815_c0: Lysophospholipase L1 (2-acylglycerophosphoglycerol, n-C18:0) (periplasm) | H2O + 1-Acyl-sn-glycero-3-phosphoglycerol octadecanoyl <-> H+ + ocdca + Glycerophosphoglycerol | cytosol_0 | 3.1.1.5 | kb|g.26958.CDS.678 | -
rxn08850_c0: Lysophospholipase L2 (2-acylglycerophosphoglycerol, n-C18:0) | H2O + 2-Acyl-sn-glycero-3-phosphoglycerol octadecanoyl <-> H+ + ocdca + Glycerophosphoglycerol | cytosol_0 | 3.1.1.5 | kb|g.26958.CDS.678 | -
rxn08843_c0: Lysophospholipase L2 (2-acylglycerophosphoethanolamine, n-C18:0) | H2O + 2-Acyl-sn-glycero-3-phosphoethanolamine (n-C18:0) <-> H+ + Glycerophosphoethanolamine + ocdca | cytosol_0 | 3.1.1.5 | kb|g.26958.CDS.678 | -
rxn08807_c0: Lysophospholipase L1 (2-acylglycerophosphoethanolamine, n-C16:1) (periplasm) | H2O + 1-Acyl-sn-glycero-3-phosphoethanolamine hexadec-9-enoyl <-> H+ + Glycerophosphoethanolamine + hexadecenoate | cytosol_0 | 3.1.1.5 | kb|g.26958.CDS.678 | -
rxn08809_c0: Lysophospholipase L1 (2-acylglycerophosphoethanolamine, n-C18:1) (periplasm) | H2O + L-2-Lysophosphatidylethanolamine <-> H+ + Glycerophosphoethanolamine + octadecenoate | cytosol_0 | 3.1.1.5 | kb|g.26958.CDS.678 | -
rxn08844_c0: Lysophospholipase L2 (2-acylglycerophosphoethanolamine, n-C18:1) | H2O + 2-Acyl-sn-glycero-3-phosphoethanolamine octadec-11-enoyl <-> H+ + Glycerophosphoethanolamine + octadecenoate | cytosol_0 | 3.1.1.5 | kb|g.26958.CDS.678 | -
rxn08803_c0: Lysophospholipase L1 (2-acylglycerophosphoethanolamine, n-C12:0) (periplasm) | H2O + 1-Acyl-sn-glycero-3-phosphoethanolamine dodecanoyl <-> H+ + Glycerophosphoethanolamine + ddca | cytosol_0 | 3.1.1.5 | kb|g.26958.CDS.678 | -
rxn08806_c0: Lysophospholipase L1 (2-acylglycerophosphoethanolamine, n-C16:0) (periplasm) | H2O + 1-Acyl-sn-glycero-3-phosphoethanolamine hexadecanoyl <-> H+ + Palmitate + Glycerophosphoethanolamine | cytosol_0 | 3.1.1.5 | kb|g.26958.CDS.678 | -
rxn08841_c0: Lysophospholipase L2 (2-acylglycerophosphoethanolamine, n-C16:0) | H2O + 2-Acyl-sn-glycero-3-phosphoethanolamine (n-C16:0) <-> H+ + Palmitate + Glycerophosphoethanolamine | cytosol_0 | 3.1.1.5 | kb|g.26958.CDS.678 | -
rxn08848_c0: Lysophospholipase L2 (2-acylglycerophosphoglycerol, n-C16:0) | H2O + 2-Acyl-sn-glycero-3-phosphoglycerol hexadecanoyl <-> H+ + Palmitate + Glycerophosphoglycerol | cytosol_0 | 3.1.1.5 | kb|g.26958.CDS.678 | -
rxn08813_c0: Lysophospholipase L1 (2-acylglycerophosphoglycerol, n-C16:0) (periplasm) | H2O + 1-Acyl-sn-glycero-3-phosphoglycerol hexadecanoyl <-> H+ + Palmitate + Glycerophosphoglycerol | cytosol_0 | 3.1.1.5 | kb|g.26958.CDS.678 | -
rxn08810_c0: Lysophospholipase L1 (2-acylglycerophosphoglycerol, n-C12:0) (periplasm) | H2O + 1-Acyl-sn-glycero-3-phosphoglycerol dodecanoyl <-> H+ + ddca + Glycerophosphoglycerol | cytosol_0 | 3.1.1.5 | kb|g.26958.CDS.678 | -
rxn08838_c0: Lysophospholipase L2 (2-acylglycerophosphoethanolamine, n-C12:0) | H2O + 2-Acyl-sn-glycero-3-phosphoethanolamine dodecanoyl <-> H+ + Glycerophosphoethanolamine + ddca | cytosol_0 | 3.1.1.5 | kb|g.26958.CDS.678 | -
rxn08842_c0: Lysophospholipase L2 (2-acylglycerophosphoethanolamine, n-C16:1) | H2O + 2-Acyl-sn-glycero-3-phosphoethanolamine hexadec-9-enoyl <-> H+ + Glycerophosphoethanolamine + hexadecenoate | cytosol_0 | 3.1.1.5 | kb|g.26958.CDS.678 | -
rxn08805_c0: Lysophospholipase L1 (2-acylglycerophosphoethanolamine, n-C14:1) (periplasm) | H2O + 1-Acyl-sn-glycero-3-phosphoethanolamine tetradec-7-enoyl <-> H+ + Glycerophosphoethanolamine + tetradecenoate | cytosol_0 | 3.1.1.5 | kb|g.26958.CDS.678 | -
rxn08804_c0: Lysophospholipase L1 (2-acylglycerophosphoethanolamine, n-C14:0) (periplasm) | H2O + 1-Acyl-sn-glycero-3-phosphoethanolamine tetradecanoyl <-> H+ + Glycerophosphoethanolamine + Myristic acid | cytosol_0 | 3.1.1.5 | kb|g.26958.CDS.678 | -
rxn08839_c0: Lysophospholipase L2 (2-acylglycerophosphoethanolamine, n-C14:0) | H2O + 2-Acyl-sn-glycero-3-phosphoethanolamine tetradecanoyl <-> H+ + Glycerophosphoethanolamine + Myristic acid | cytosol_0 | 3.1.1.5 | kb|g.26958.CDS.678 | -
rxn08846_c0: Lysophospholipase L2 (2-acylglycerophosphoglycerol, n-C14:0) | H2O + 2-Acyl-sn-glycero-3-phosphoglycerol tetradecanoyl <-> H+ + Glycerophosphoglycerol + Myristic acid | cytosol_0 | 3.1.1.5 | kb|g.26958.CDS.678 | -
rxn08845_c0: Lysophospholipase L2 (2-acylglycerophosphoglycerol, n-C12:0) | H2O + 2-Acyl-sn-glycero-3-phosphoglycerol dodecanoyl <-> H+ + ddca + Glycerophosphoglycerol | cytosol_0 | 3.1.1.5 | kb|g.26958.CDS.678 | -
rxn08849_c0: Lysophospholipase L2 (2-acylglycerophosphoglycerol, n-C16:1) | H2O + 2-Acyl-sn-glycero-3-phosphoglycerol hexadec-9-enoyl <-> H+ + Glycerophosphoglycerol + hexadecenoate | cytosol_0 | 3.1.1.5 | kb|g.26958.CDS.678 | -
rxn09450_c0: fatty-acid--CoA ligase (hexadecenoate), peroxisomal | ATP + CoA + H+ + hexadecenoate -> PPi + AMP + Hexadecenoyl-CoA | cytosol_0 | - | (kb|g.26958.CDS.143) or (kb|g.26958.CDS.831) or (kb|g.26958.CDS.876) or (kb|g.26958.CDS.15) | -
rxn09448_c0: fatty-acid--CoA ligase (octadecenoate) | ATP + CoA + H+ + octadecenoate -> PPi + AMP + Octadecenoyl-CoA | cytosol_0 | - | (kb|g.26958.CDS.143) or (kb|g.26958.CDS.831) or (kb|g.26958.CDS.876) or (kb|g.26958.CDS.15) | -
rxn09142_c0: Phospholipase A1 (phosphatidylglycerol, n-C18:0) (periplasm) | H+ + ocdca + 2-Acyl-sn-glycero-3-phosphoglycerol octadecanoyl -> H2O + Phosphatidylglycerol dioctadecanoyl | cytosol_0 | 3.1.1.32 | unknown gene | -
rxn10336_c0: stearoyl-cardiolipin synthase | 2 Phosphatidylglycerol dioctadecanoyl -> Glycerol + Stearoylcardiolipin (B. subtilis) | cytosol_0 | - | unknown gene | -
rxn12636_c0: aminopeptidase | H2O + H+ + met-L-ala-L <-> L-Alanine + L-Methionine | cytosol_0 | - | (kb|g.26958.CDS.1021) or (kb|g.26958.CDS.1043) or (kb|g.26958.CDS.589) or (kb|g.26958.CDS.589) | -
rxn12644_c0: aminopeptidase | H2O + ala-L-Thr-L <-> L-Alanine + L-Threonine | cytosol_0 | - | (kb|g.26958.CDS.589) or (kb|g.26958.CDS.1043) or (kb|g.26958.CDS.589) or (kb|g.26958.CDS.1021) | -
rxn12640_c0: aminopeptidase | H2O + ala-L-glu-L <-> L-Glutamate + L-Alanine | cytosol_0 | - | (kb|g.26958.CDS.589) or (kb|g.26958.CDS.1043) or (kb|g.26958.CDS.589) or (kb|g.26958.CDS.1021) | -
rxn12634_c0: aminopeptidase | H2O + gly-glu-L <-> L-Glutamate + Glycine | cytosol_0 | - | (kb|g.26958.CDS.589) or (kb|g.26958.CDS.1043) or (kb|g.26958.CDS.589) or (kb|g.26958.CDS.1021) | -
rxn02339_c0: 4-Hydroxy-L-glutamate:2-oxoglutarate aminotransferase | 2-Oxoglutarate + 4-Hydroxy-L-glutamate <-> L-Glutamate + 4-Hydroxy-2-oxoglutarate | cytosol_0 | 2.6.1.23 | (kb|g.26958.CDS.999) or (kb|g.26958.CDS.1396) or (kb|g.26958.CDS.369) or (kb|g.26958.CDS.1258) or (kb|g.26958.CDS.1578) or (kb|g.26958.CDS.122) | -
rxn01210_c0: 10-Formyltetrahydrofolate:L-glutamate ligase (ADP-forming) | ATP + L-Glutamate + 10-Formyltetrahydrofolate -> ADP + Phosphate + H+ + 10-Formyl-THF-L-glutamate | cytosol_0 | 6.3.2.12, 6.3.2.17 | (kb|g.26958.CDS.851) and (kb|g.26958.CDS.851) | -
rxn12637_c0: aminopeptidase | H2O + gly-asp-L <-> Glycine + L-Aspartate | cytosol_0 | 3.4.13.18 | (kb|g.26958.CDS.589) or (kb|g.26958.CDS.1043) or (kb|g.26958.CDS.589) or (kb|g.26958.CDS.1021) | -
rxn12844_c0: Gly-Cys aminopeptidase | H2O + Gly-Cys <-> Glycine + L-Cysteine | cytosol_0 | 3.4.11.2 | (kb|g.26958.CDS.589) or (kb|g.26958.CDS.1043) or (kb|g.26958.CDS.589) or (kb|g.26958.CDS.1021) | -
rxn12645_c0: aminopeptidase | H2O + gly-asn-L <-> Glycine + L-Asparagine | cytosol_0 | - | (kb|g.26958.CDS.589) or (kb|g.26958.CDS.1043) or (kb|g.26958.CDS.589) or (kb|g.26958.CDS.1021) | -
rxn12845_c0: Gly-Leu aminopeptidase | H2O + Gly-Leu <-> Glycine + L-Leucine | cytosol_0 | 3.4.11.2 | (kb|g.26958.CDS.589) or (kb|g.26958.CDS.1043) or (kb|g.26958.CDS.589) or (kb|g.26958.CDS.1021) | -
rxn12641_c0: aminopeptidase | H2O + L-alanylglycine <-> Glycine + L-Alanine | cytosol_0 | 3.4.13.18 | (kb|g.26958.CDS.589) or (kb|g.26958.CDS.1043) or (kb|g.26958.CDS.589) or (kb|g.26958.CDS.1021) | -
rxn12646_c0: aminopeptidase | H2O + Gly-Gln <-> Glycine + L-Glutamine | cytosol_0 | 3.4.13.18 | (kb|g.26958.CDS.589) or (kb|g.26958.CDS.1043) or (kb|g.26958.CDS.589) or (kb|g.26958.CDS.1021) | -
rxn12846_c0: Gly-Phe aminopeptidase | H2O + Gly-Phe <-> Glycine + L-Phenylalanine | cytosol_0 | 3.4.11.2 | (kb|g.26958.CDS.589) or (kb|g.26958.CDS.1043) or (kb|g.26958.CDS.589) or (kb|g.26958.CDS.1021) | -
rxn12847_c0: Gly-Try aminopeptidase | H2O + Gly-Tyr <-> Glycine + L-Tyrosine | cytosol_0 | 3.4.11.2 | (kb|g.26958.CDS.589) or (kb|g.26958.CDS.1043) or (kb|g.26958.CDS.589) or (kb|g.26958.CDS.1021) | -
rxn12635_c0: aminopeptidase | H2O + Gly-Met <-> Glycine + L-Methionine | cytosol_0 | 3.4.13.18 | (kb|g.26958.CDS.589) or (kb|g.26958.CDS.1043) or (kb|g.26958.CDS.589) or (kb|g.26958.CDS.1021) | -
rxn09310_c0: thiazole phosphate synthesis | ATP + L-Tyrosine + L-Cysteine + 1-deoxy-D-xylulose5-phosphate -> H2O + CO2 + PPi + AMP + L-Alanine + 4-Methyl-5--2-phosphoethyl-thiazole + 4-Hydroxy-benzylalcohol | cytosol_0 | - | (kb|g.26958.CDS.473) and (kb|g.26958.CDS.550) and (kb|g.26958.CDS.447) and unknown genes and (kb|g.26958.CDS.791) | -
rxn12633_c0: aminopeptidase | H2O + ala-L-asp-L <-> L-Alanine + L-Aspartate | cytosol_0 | 3.4.13.18 | (kb|g.26958.CDS.589) or (kb|g.26958.CDS.1043) or (kb|g.26958.CDS.589) or (kb|g.26958.CDS.1021) | -
rxn12642_c0: aminopeptidase | H2O + Ala-His <-> L-Alanine + L-Histidine | cytosol_0 | 3.4.13.18 | (kb|g.26958.CDS.589) or (kb|g.26958.CDS.1043) or (kb|g.26958.CDS.589) or (kb|g.26958.CDS.1021) | -
rxn12639_c0: aminopeptidase | H2O + Ala-Gln <-> L-Alanine + L-Glutamine | cytosol_0 | 3.4.13.18 | (kb|g.26958.CDS.589) or (kb|g.26958.CDS.1043) or (kb|g.26958.CDS.589) or (kb|g.26958.CDS.1021) | -
rxn00816_c0: Lactose galactohydrolase | H2O + LACT <-> D-Glucose + Galactose | cytosol_0 | 3.2.1.108, 3.2.1.23 | (kb|g.26958.CDS.1431) or (kb|g.26958.CDS.1549) or (kb|g.26958.CDS.1172) or (kb|g.26958.CDS.1036) or (kb|g.26958.CDS.1032) or (kb|g.26958.CDS.477) | -
rxn08934_c0: Maltodextrin glucosidase (maltopentaose) | H2O + Maltopentaose <-> D-Glucose + Maltotetraose | cytosol_0 | - | kb|g.26958.CDS.832 | -
rxn08935_c0: Maltodextrin glucosidase (maltohexaose) | H2O + Maltohexaose <-> D-Glucose + Maltopentaose | cytosol_0 | - | kb|g.26958.CDS.832 | -
rxn08129_c0: Amylomaltase (maltohexaose) | Maltose + Maltohexaose <-> D-Glucose + Maltoheptaose | cytosol_0 | 2.4.1.25 | (kb|g.26958.CDS.1495) or (kb|g.26958.CDS.1581) | -
rxn09978_c0: beta-glucosidase (methyl-alpha-D-glucoside) | H2O + alpha-Methyl-D-glucoside <-> D-Glucose + Methanol | cytosol_0 | 3.2.1.21 | (kb|g.26958.CDS.14) or (kb|g.26958.CDS.1209) or (kb|g.26958.CDS.260) or (kb|g.26958.CDS.1553) or (kb|g.26958.CDS.1290) or (kb|g.26958.CDS.857) or (kb|g.26958.CDS.402) | -
rxn00223_c0: xylose isomerase | D-Glucose <-> D-Fructose | cytosol_0 | 5.3.1.5 | kb|g.26958.CDS.1615 | -
rxn00547_c0: ATP:D-fructose 6-phosphotransferase | ATP + D-Fructose <-> ADP + D-fructose-6-phosphate | cytosol_0 | 2.7.1.1, 2.7.1.4 | kb|g.26958.CDS.264 | -
rxn00558_c0: D-Glucose-6-phosphate ketol-isomerase | D-glucose-6-phosphate <-> D-fructose-6-phosphate | cytosol_0 | 5.3.1.9 | kb|g.26958.CDS.1661 | -
rxn08936_c0: Maltodextrin glucosidase (maltoheptaose) | H2O + Maltoheptaose <-> D-Glucose + Maltohexaose | cytosol_0 | - | kb|g.26958.CDS.832 | -
rxn09979_c0: beta-glucosidase | H2O + beta-Methylglucoside <-> D-Glucose + Methanol | cytosol_0 | 3.2.1.21 | (kb|g.26958.CDS.14) or (kb|g.26958.CDS.1209) or (kb|g.26958.CDS.260) or (kb|g.26958.CDS.1553) or (kb|g.26958.CDS.1290) or (kb|g.26958.CDS.857) or (kb|g.26958.CDS.402) | -
rxn08933_c0: Maltodextrin glucosidase (maltotetraose) | H2O + Maltotetraose <-> D-Glucose + Amylotriose | cytosol_0 | - | kb|g.26958.CDS.832 | -
rxn05422_c0: 10-methyl-3-oxo-undecanoyl-ACP:NADP+ oxidoreductase | NADPH + H+ + 10-methyl-3-oxo-undecanoyl-ACP <-> NADP + 10-methyl-3-hydroxy-undecanoyl-ACP | cytosol_0 | 1.1.1.0 | kb|g.26958.CDS.57 | -
rxn05229_c0: NCAIR synthetase and NCAIR mutase | ATP + H2CO3 + AIR -> ADP + Phosphate + H+ + 5'-Phosphoribosyl-4-carboxy-5-aminoimidazole | cytosol_0 | - | (kb|g.26958.CDS.1586) and (kb|g.26958.CDS.986) | -
rxn10060_c0: NAD kinase (dTTP) | NAD + TTP <-> NADP + dTDP | cytosol_0 | 2.7.1.23 | kb|g.26958.CDS.746 | -
rxn10308_c0: myristoyl-lipoteichoic acid synthesis (n=24), linked, N-acetylglucosamine substituted | 24 UDP-N-acetylglucosamine + Myristoyllipoteichoic acid (n=24), linked, unsubstituted <-> 24 UDP + Myristoyllipoteichoic acid (n=24), linked, N-acetyl-D-glucosamine | cytosol_0 | 2.7.8.- | kb|g.26958.CDS.1257 | -
rxn08840_c0: Lysophospholipase L2 (2-acylglycerophosphoethanolamine, n-C14:1) | H2O + 2-Acyl-sn-glycero-3-phosphoethanolamine tetradec-7-enoyl -> H+ + Glycerophosphoethanolamine + tetradecenoate | cytosol_0 | 3.1.1.5 | kb|g.26958.CDS.678 | -
rxn05249_c0: FACOAL150(ISO) | ATP + CoA + H+ + fa3 -> PPi + AMP + fa3coa | cytosol_0 | 6.2.1.3 | (kb|g.26958.CDS.143) or (kb|g.26958.CDS.831) or (kb|g.26958.CDS.876) or (kb|g.26958.CDS.15) | -
rxn10217_c0: isopentadecanoyl-1-acylglycerol-3-phosphate O-acyltransferase | fa3coa + 1-isopentadecanoyl-sn-glycerol 3-phosphate -> CoA + 1,2-diisopentadecanoyl-sn-glycerol 3-phosphate | cytosol_0 | 2.3.1.51 | (kb|g.26958.CDS.793) or (kb|g.26958.CDS.1176) | -
rxn10223_c0: isopentadecanoyl-phosphatidate cytidylyltransferase | CTP + 1,2-diisopentadecanoyl-sn-glycerol 3-phosphate <-> PPi + CDP-1,2-diisopentadecanoylglycerol | cytosol_0 | 2.7.7.41 | kb|g.26958.CDS.329 | -
rxn03409_c0: Undecaprenyl-diphospho-N-acetylmuramoyl-(N-acetylglucosamine)- | ATP + NH3 + Undecaprenyl-diphospho-N-acetylmuramoyl--N-acetylglucosamine-L-ala-D-glu-meso-2-6-diaminopimeloyl-D-ala-D-ala -> ADP + Phosphate + H+ + Undecaprenyl-diphospho-N-acetylmuramoyl-(N-acetylglucosamine)-L-alanyl-D-glutaminyl-meso-2,6-diaminopimeloyl-D-alanyl-D-alanine | cytosol_0 | 6.3.1.2 | (kb|g.26958.CDS.8) or (kb|g.26958.CDS.502) | -
rxn13782_c0: Protein biosynthesis | -> Protein biosynthesis | cytosol_0 | - | (kb|g.26958.CDS.1300) and (kb|g.26958.CDS.1022) and (kb|g.26958.CDS.1716) and (kb|g.26958.CDS.946) and (kb|g.26958.CDS.1184) and (kb|g.26958.CDS.80) and (kb|g.26958.CDS.1030) and (kb|g.26958.CDS.1167) and (kb|g.26958.CDS.1444) and (kb|g.26958.CDS.1259) and unknown gene and (kb|g.26958.CDS.1509) and (kb|g.26958.CDS.32) and (kb|g.26958.CDS.911) and (kb|g.26958.CDS.860) and (kb|g.26958.CDS.1014) and (kb|g.26958.CDS.992) and (kb|g.26958.CDS.1421) and (kb|g.26958.CDS.596) and (kb|g.26958.CDS.406) and unknown gene and (kb|g.26958.CDS.1231) and (kb|g.26958.CDS.689) and (kb|g.26958.CDS.576) and (kb|g.26958.CDS.103) and unknown gene and (kb|g.26958.CDS.1686) and (kb|g.26958.CDS.1256) and (kb|g.26958.CDS.980) and (kb|g.26958.CDS.1429) and (kb|g.26958.CDS.1487) and (kb|g.26958.CDS.804) and (kb|g.26958.CDS.1015) and (kb|g.26958.CDS.1234) and (kb|g.26958.CDS.1663) and (kb|g.26958.CDS.105) and (kb|g.26958.CDS.919) and (kb|g.26958.CDS.1352) and (kb|g.26958.CDS.1423) and (kb|g.26958.CDS.1099) and (kb|g.26958.CDS.1040) and unknown genes and (kb|g.26958.CDS.732) and (kb|g.26958.CDS.1722) and (kb|g.26958.CDS.1612) and (kb|g.26958.CDS.183) and (kb|g.26958.CDS.1684) and (kb|g.26958.CDS.1587) and (kb|g.26958.CDS.1545) and (kb|g.26958.CDS.994) and (kb|g.26958.CDS.1468) and (kb|g.26958.CDS.466) and (kb|g.26958.CDS.1605) and (kb|g.26958.CDS.1633) and (kb|g.26958.CDS.142) and (kb|g.26958.CDS.1348) and (kb|g.26958.CDS.258) and (kb|g.26958.CDS.691) and (kb|g.26958.CDS.1013) and (kb|g.26958.CDS.1254) and (kb|g.26958.CDS.1556) and (kb|g.26958.CDS.1582) and (kb|g.26958.CDS.1414) and (kb|g.26958.CDS.343) and unknown gene and (kb|g.26958.CDS.681) and (kb|g.26958.CDS.218) and (kb|g.26958.CDS.1273) and (kb|g.26958.CDS.640) and (kb|g.26958.CDS.1515) and (kb|g.26958.CDS.1390) and (kb|g.26958.CDS.1418) and (kb|g.26958.CDS.984) and (kb|g.26958.CDS.1555) and (kb|g.26958.CDS.1319) and (kb|g.26958.CDS.1232) | -
rxn10311_c0: anteisoheptadecanoyl-lipoteichoic acid synthesis (n=24), linked, N-acetylglucosamine substituted | 24 UDP-N-acetylglucosamine + Anteisoheptadecanoyllipoteichoic acid (n=24), linked, unsubstituted <-> 24 UDP + Anteisoheptadecanoyllipoteichoic acid (n=24), linked, N-acetyl-D-glucosamine | cytosol_0 | 2.7.8.- | kb|g.26958.CDS.1257 | -
rxn13783_c0: DNA replication | -> DNA replication | cytosol_0 | - | (kb|g.26958.CDS.650) and (kb|g.26958.CDS.721) and (kb|g.26958.CDS.1359) and unknown genes and (kb|g.26958.CDS.905) and (kb|g.26958.CDS.331) and unknown genes and ((kb|g.26958.CDS.917) or (kb|g.26958.CDS.953) or (kb|g.26958.CDS.883)) and unknown gene and (kb|g.26958.CDS.1392) and unknown gene and (kb|g.26958.CDS.854) and (kb|g.26958.CDS.1152) and (kb|g.26958.CDS.867) and (kb|g.26958.CDS.1708) and (kb|g.26958.CDS.891) and (kb|g.26958.CDS.93) and (kb|g.26958.CDS.1190) and unknown gene and (kb|g.26958.CDS.606) and (kb|g.26958.CDS.373) | -
rxn08847_c0: Lysophospholipase L2 (2-acylglycerophosphoglycerol, n-C14:1) | H2O + 2-Acyl-sn-glycero-3-phosphoglycerol tetradec-7-enoyl -> H+ + Glycerophosphoglycerol + tetradecenoate | cytosol_0 | 3.1.1.5 | kb|g.26958.CDS.678 | -
rxn08089_c0: 1-octadec-7-enoyl-sn-glycerol 3-phosphate O-acyltransferase (n-C18:1) | Octadecenoyl-ACP + 1-octadec-11-enoyl-sn-glycerol 3-phosphate -> ACP + 1,2-dioctadec-11-enoyl-sn-glycerol 3-phosphate | cytosol_0 | 2.3.1.51 | (kb|g.26958.CDS.793) or (kb|g.26958.CDS.1176) | -
rxn08088_c0: 1-octadecanoyl-sn-glycerol 3-phosphate O-acyltransferase (n-C18:0) | Octadecanoyl-ACP + 1-octadecanoyl-sn-glycerol 3-phosphate <-> ACP + 1,2-dioctadecanoyl-sn-glycerol 3-phosphate | cytosol_0 | 2.3.1.51 | (kb|g.26958.CDS.793) or (kb|g.26958.CDS.1176) | -